glycerolipid metabolism in Arabidopsis thaliana
Subsystem of Model Exported from COBRA Toolbox (emilpaulitz/PCM), a genome-scale metabolic model of Arabidopsis thaliana. It holds 5 reactions and 8 genes.

- NAD+ + Glycerol -> NADH + H+, proton + D-Glyceraldehyde in the chloroplast. glycerol:NAD+ oxidoreductase (EC 1.1.1.21, 1.1.1.72), encoded by GRMZM2G059314_T07.CDS or GRMZM2G059314_T01.CDS or GRMZM2G059314_T05.CDS or GRMZM2G059314_T02.CDS. Evidence and GPR from Uniprot or BRENDA
- UDP-Glucose + H+, proton + Sulfite -> H2O, water + UDP-6-sulfoquinovose in the chloroplast. UDP-sulfoquinovose synthase (EC 3.13.1.1), encoded by SQD1.
- H2O, water + NAD+ + D-Glyceraldehyde -> NADH + 2 H+, proton + Glycerate in the chloroplast. D-glyceraldehyde:NAD+ oxidoreductase (EC 1.2.1.3), encoded by ALDH3I1 [At4g34240]. Imported from aragem model, gpr from Uniprot
- Adenosine 5-triphosphate + Glycerol <-> Adenosine 5-diphosphate + H+, proton + sn-Glycerol 3-phosphate in the chloroplast. ATP:glycerol 3-phosphotransferase (EC 2.7.1.30), encoded by Potri.009G122300 or Potri.003G030900. Evidence and GPR from Uniprot or BRENDA
- NADP+ + Glycerol -> NADPH + H+, proton + D-Glyceraldehyde in the chloroplast. glycerol:NADP+ oxidoreductase (EC 1.1.1.2, 1.1.1.21, 1.1.1.372, 1.1.1.72), encoded by GRMZM2G059314_T07.CDS or GRMZM2G059314_T01.CDS or GRMZM2G059314_T05.CDS or GRMZM2G059314_T02.CDS. Evidence and GPR from Uniprot or BRENDA

Genes: SQD1, ALDH3I1, GRMZM2G059314_T07.CDS, GRMZM2G059314_T01.CDS, GRMZM2G059314_T05.CDS, GRMZM2G059314_T02.CDS, Potri.009G122300, Potri.003G030900